Leptolyngbya_sp.O-77 (paromita98/RECONSTRUCTION-OF-GENOME-SCALE-METABOLIC-MODEL): 3-hydroxypropanoate/4-hydroxybutanate cycle
Organism: an organism or community that the file does not name
6 reactions and 13 genes.

1. carbonate hydro-lyase (carbon-dioxide-forming) (rxn00102_c0), EC 4.2.1.1
   H+ + H2CO3 <-> H2O + CO2  (cytosol)
   Genes: NZ_AP017367_1_2081807_2080590 and NZ_AP017367_1_3983200_3984381 and NZ_AP017367_1_4224293_4223769 and NZ_AP017367_1_4224978_4224391 and NZ_AP017367_1_4289057_4288458 and NZ_AP017367_1_5157428_5156220 and NZ_AP017367_1_563911_562415

2. 3-oxopropanoate:NADP+ oxidoreductase (CoA-malonylating) (rxn00532_c0), EC 1.2.1.18
   NADP + CoA + 3-Oxopropanoate <-> H+ + NADPH + Malonyl-CoA  (cytosol)
   Genes: NZ_AP017367_1_2937659_2939098 or NZ_AP017367_1_3377048_3378463

3. Acetyl-CoA carbon-dioxide ligase (rxn05321_c0), EC 2.1.3.15
   Acetyl-CoA + carboxybiotin -> Malonyl-CoA + BIOT  (cytosol)
   Genes: NZ_AP017367_1_1452837_1451884 and NZ_AP017367_1_3870045_3870905

4. 3-hydroxypropionate:NADP+ oxidoreductase (rxn16149_c0), EC 1.1.1.298
   H+ + NADPH + 3-Oxopropanoate -> NADP + Hydracrylic acid  (cytosol)
   Genes: NZ_AP017367_1_924451_925200

5. biotin-carboxyl-carrier-protein:carbon-dioxide ligase (ADP-forming) (rxn06672_c0), EC 6.3.4.14
   ATP + H2CO3 + Holo-[carboxylase] -> Phosphate + H+ + ADP + Carboxybiotin-carboxyl-carrier protein  (cytosol)
   Genes: NZ_AP017367_1_1117856_1116519

6. Acetyl-CoA:carbon-dioxide ligase (ADP-forming) (rxn06673_c0), EC 2.1.3.15
   Acetyl-CoA + Carboxybiotin-carboxyl-carrier protein -> Malonyl-CoA + Holo-[carboxylase]  (cytosol)
   Genes: NZ_AP017367_1_1452837_1451884 and NZ_AP017367_1_3870045_3870905

Genes: NZ_AP017367_1_2081807_2080590, NZ_AP017367_1_3983200_3984381, NZ_AP017367_1_4224293_4223769, NZ_AP017367_1_4224978_4224391, NZ_AP017367_1_4289057_4288458, NZ_AP017367_1_5157428_5156220, NZ_AP017367_1_563911_562415, NZ_AP017367_1_2937659_2939098, NZ_AP017367_1_3377048_3378463, NZ_AP017367_1_1452837_1451884, NZ_AP017367_1_3870045_3870905, NZ_AP017367_1_1117856_1116519, NZ_AP017367_1_924451_925200